# Nicotinate and nicotinamide metabolism - Limnohabitans sp. 103DPR2
KEGG pathway lim00760
Organism: Limnohabitans sp. 103DPR2 (Prokaryotes > Bacteria > Betaproteobacteria > Limnohabitans)
The steps and any description are KEGG's general ones. This genome's genes are matched to them by orthology.
Class: Metabolism > Metabolism of cofactors and vitamins

Reactions
- Nicotinate => 6-Hydroxynicotinate. Nicotinate + H2O + 2 Ferricytochrome <=> 6-Hydroxynicotinate + 2 Ferrocytochrome + 2 H+ (R09473, EC 1.17.2.1). Catalysed by nicotinate dehydrogenase subunit A: nicA_1 (L103DPR2_00173), nicA_2 (L103DPR2_00692); nicotinate dehydrogenase subunit B: nicB_1 (L103DPR2_00172).
- 2,5-Dihydroxypyridine => N-Formylmaleamic acid. 2,5-Dihydroxypyridine + Oxygen <=> N-Formylmaleamic acid (R09125, EC 1.13.11.9). Catalysed by 2,5-dihydroxypyridine 5,6-dioxygenase: nicX (L103DPR2_00582).
- Nicotinate D-ribonucleotide <=> Deamino-NAD+. ATP + Nicotinate D-ribonucleotide <=> Diphosphate + Deamino-NAD+ (R03005, EC 2.7.7.18). Catalysed by nicotinate-nucleotide adenylyltransferase: nadD (L103DPR2_01994).
- Deamino-NAD+ => NAD+. ATP + Deamino-NAD+ + L-Glutamine + H2O <=> AMP + Diphosphate + NAD+ + L-Glutamate (R00257, EC 6.3.5.1). Catalysed by NAD+ synthase (glutamine-hydrolysing): nadE (L103DPR2_01554).
- Succinate semialdehyde => Succinate. Succinate semialdehyde + NAD+ + H2O <=> Succinate + NADH + H+ (R00713, EC 1.2.1.16). Catalysed by succinate-semialdehyde dehydrogenase / glutarate-semialdehyde dehydrogenase: gabD (L103DPR2_02250).
- Succinate semialdehyde => Succinate. Succinate semialdehyde + NADP+ + H2O <=> Succinate + NADPH + H+ (R00714, EC 1.2.1.16, 1.2.1.79). Catalysed by succinate-semialdehyde dehydrogenase / glutarate-semialdehyde dehydrogenase: gabD.
- Nicotinate D-ribonucleotide <=> Nicotinate. Nicotinate D-ribonucleotide + Diphosphate + ADP + Orthophosphate <=> Nicotinate + 5-Phospho-alpha-D-ribose 1-diphosphate + ATP + H2O + H+ (R01724, EC 6.3.4.21). Catalysed by nicotinate phosphoribosyltransferase: pncB2 (L103DPR2_02138).
- Nicotinate D-ribonucleotide => Nicotinate D-ribonucleoside. Nicotinate D-ribonucleotide + H2O <=> Nicotinate D-ribonucleoside + Orthophosphate (R03346, EC 3.1.3.5). Catalysed by 5'-nucleotidase: L103DPR2_00648; 5'/3'-nucleotidase: surE (L103DPR2_02118).
- Nicotinamide D-ribonucleotide <=> NAD+. ATP + Nicotinamide D-ribonucleotide <=> Diphosphate + NAD+ (R00137, EC 2.7.7.18). Catalysed by nicotinate-nucleotide adenylyltransferase: nadD.
- NAD+ => NADP+. ATP + NAD+ <=> ADP + NADP+ (R00104, EC 2.7.1.23). Catalysed by NAD+ kinase: ppnK (L103DPR2_00898).
- NAD+ <=> NADP+. NADPH + NAD+ + H+ <=> NADP+ + NADH + H+ (R13176, EC 7.1.1.1). Catalysed by proton-translocating NAD(P)+ transhydrogenase subunit alpha: pntA (L103DPR2_02405); proton-translocating NAD(P)+ transhydrogenase subunit beta: pntB (L103DPR2_02404).
- Nicotinamide D-ribonucleotide => Nicotinate D-ribonucleotide. Nicotinamide D-ribonucleotide + H2O <=> Nicotinate D-ribonucleotide + Ammonia (R02322, EC 3.5.1.42). Catalysed by nicotinamide-nucleotide amidase: pncC_1 (L103DPR2_00482).
- Nicotinamide D-ribonucleotide => Nicotinamide-beta-riboside. Nicotinamide D-ribonucleotide + H2O <=> Nicotinamide-beta-riboside + Orthophosphate (R02323, EC 3.1.3.5). Catalysed by 5'-nucleotidase: L103DPR2_00648; 5'/3'-nucleotidase: surE.
